De Novo Triacylglycerol Biosynthesis TG(20:1(11Z)/22:4(7Z,10Z,13Z,16Z)/22:5(4Z,7Z,10Z,13Z,16Z)) (SMP0076451, PW077467)

Organism: Bos taurus
Category: Metabolic

Description
A triglyceride (TG, triacylglycerol, TAG, or triacylglyceride) is an ester derived from glycerol and three fatty acids. Triglycerides are the main constituents of body fat in humans and other animals, as well as vegetable fat. They are also present in the blood to enable the bidirectional transference of adipose fat and blood glucose from the liver, and are a major component of human skin oils (Wikipedia). De novo biosynthesis of triglycerides is also known as the phosphatidic acid pathway, and it is mainly associated with the liver and adipose tissue. All membrane-localized enzymes are coloured dark green in the image. First, dihydroxyacetone phosphate (or glycerone phosphate) from glycolysis is used by the cytosolic enzyme glycerol-3-phosphate dehydrogenase [NAD(+)] to synthesize sn-glycerol 3-phosphate. Second, the mitochondrial outer membrane enzyme glycerol-3-phosphate acyltransferase esterifies an acyl-group to the sn-1 position of sn-glycerol 3-phosphate to form 1-acyl-sn-glycerol 3-phosphate (lysophosphatidic acid or LPA). The next three steps are localized to the endoplasmic reticulum membrane. The enzyme 1-acyl-sn-glycerol-3-phosphate acyltransferase converts LPA into phosphatidic acid (1,2-diacyl-sn-glycerol 3-phosphate) by esterifying an acyl-group to the sn-2 position of the glycerol backbone. Next, magnesium-dependent phosphatidate phosphatase catalyzes the conversion of phosphatidic acid into diacylglycerol. Last, the enzyme diacylglycerol O-acyltransferase synthesizes triacylglycerol from diacylglycerol and a fatty acyl-CoA.

Reactions and transport
1. NADH + Dihydroxyacetone phosphate + Hydrogen Ion => NAD + Glycerol 3-phosphate; catalysed by Glycerol-3-phosphate dehydrogenase [NAD(+)], cytoplasmic (GPD1)
2. Gondoyl-CoA + Glycerol 3-phosphate => Coenzyme A + LPA(20:1(11Z)/0:0); catalysed by Dihydroxyacetone phosphate acyltransferase (GNPAT)
3. Transport: LPA(20:1(11Z)/0:0) [Mitochondrial Outer Membrane] => LPA(20:1(11Z)/0:0) [Endoplasmic Reticulum Membrane]
4. LPA(20:1(11Z)/0:0) + Adrenoyl-CoA => Coenzyme A + PA(20:1(11Z)/22:4(7Z,10Z,13Z,16Z)); catalysed by 1-acyl-sn-glycerol-3-phosphate acyltransferase alpha (AGPAT1)
5. Water + PA(20:1(11Z)/22:4(7Z,10Z,13Z,16Z)) => Phosphate + DG(20:1(11Z)/22:4(7Z,10Z,13Z,16Z)/0:0); catalysed by Lipin 1 (LPIN1)
6. Osbondoyl-CoA + DG(20:1(11Z)/22:4(7Z,10Z,13Z,16Z)/0:0) => Coenzyme A + TG(20:1(11Z)/22:4(7Z,10Z,13Z,16Z)/22:5(4Z,7Z,10Z,13Z,16Z)); catalysed by Diacylglycerol O-acyltransferase 1 (DGAT1)

Linked pathways
Glycolysis via Dihydroxyacetone phosphate

Proteins
Glycerol-3-phosphate dehydrogenase [NAD(+)], cytoplasmic (GPD1, Q5EA88); Dihydroxyacetone phosphate acyltransferase (GNPAT, A4IF87); Lipin 1 (LPIN1, E1BPE8); Diacylglycerol O-acyltransferase 1 (DGAT1, Q8MK44); 1-acyl-sn-glycerol-3-phosphate acyltransferase alpha (AGPAT1, Q95JH2)

Metabolites
Adrenoyl-CoA; Coenzyme A; DG(20:1(11Z)/22:4(7Z,10Z,13Z,16Z)/0:0); Dihydroxyacetone phosphate; Glycerol 3-phosphate; Gondoyl-CoA; Hydrogen Ion; LPA(20:1(11Z)/0:0); NAD; NADH; Osbondoyl-CoA; PA(20:1(11Z)/22:4(7Z,10Z,13Z,16Z)); Phosphate; TG(20:1(11Z)/22:4(7Z,10Z,13Z,16Z)/22:5(4Z,7Z,10Z,13Z,16Z)); Water